One subsystem of Path2Models BMID000000141078, a genome-scale metabolic model of Sanguibacter keddieii (strain ATCC 51767 / DSM 10542 / NCFB 3025 / ST-74): 1 reaction and 1 gene.
The model assigns no subsystems; reactions are grouped by the KEGG pathway of their KEGG reaction, so a group may be only a fragment of its pathway. Arrows are two-way because the pipeline did not curate directions.

- H(+) + malonyl-CoA(5-) + ADP + phosphate <=> acetyl-CoA(4-) + ATP + bicarbonate in the intracellular. Acetyl-CoA:carbon-dioxide ligase (ADP-forming) (EC 6.4.1.2), encoded by Sked_25500.

Subsystem: Aflatoxin biosynthesis